Pathway: Lysine biosynthesis - Enterobacter hormaechei subsp. hoffmannii ECNIH3
KEGG pathway ecla00300
Organism: Enterobacter hormaechei subsp. hoffmannii ECNIH3 (Prokaryotes > Bacteria > Enterobacteria > Enterobacter)
Derived from the reference map by orthology, which does not show that the pathway is active here.
Class: Metabolism > Amino acid metabolism

Lysine biosynthesis, succinyl-DAP pathway, aspartate => lysine (module M00016, complete in this genome)
1) L-Aspartate => 4-Phospho-L-aspartate. ATP + L-Aspartate <=> ADP + 4-Phospho-L-aspartate (R00480, EC 2.7.2.4). Catalysed by aspartate kinase: ECNIH3_01590; bifunctional aspartokinase / homoserine dehydrogenase 1: thrA (ECNIH3_03330); bifunctional aspartokinase / homoserine dehydrogenase 2: metL (ECNIH3_21510).
2) 4-Phospho-L-aspartate => L-Aspartate 4-semialdehyde. L-Aspartate 4-semialdehyde + Orthophosphate + NADP+ <=> 4-Phospho-L-aspartate + NADPH + H+ (R02291, EC 1.2.1.11). Catalysed by aspartate-semialdehyde dehydrogenase: ECNIH3_20560.
3) L-Aspartate 4-semialdehyde => (2S,4S)-4-Hydroxy-2,3,4,5-tetrahydrodipicolinate. L-Aspartate 4-semialdehyde + Pyruvate <=> (2S,4S)-4-Hydroxy-2,3,4,5-tetrahydrodipicolinate + H2O (R10147, EC 4.3.3.7). Catalysed by 4-hydroxy-tetrahydrodipicolinate synthase: ECNIH3_15640.
4) (2S,4S)-4-Hydroxy-2,3,4,5-tetrahydrodipicolinate => 2,3,4,5-Tetrahydrodipicolinate. 2,3,4,5-Tetrahydrodipicolinate + NAD+ + H2O <=> (2S,4S)-4-Hydroxy-2,3,4,5-tetrahydrodipicolinate + NADH + H+ (R04198, EC 1.17.1.8). Catalysed by 4-hydroxy-tetrahydrodipicolinate reductase: ECNIH3_03430. Alternatively: 2,3,4,5-Tetrahydrodipicolinate + NADP+ + H2O <=> (2S,4S)-4-Hydroxy-2,3,4,5-tetrahydrodipicolinate + NADPH + H+ (R04199, EC 1.17.1.8). Catalysed by 4-hydroxy-tetrahydrodipicolinate reductase: ECNIH3_03430.
5) 2,3,4,5-Tetrahydrodipicolinate => N-Succinyl-2-L-amino-6-oxoheptanedioate. Succinyl-CoA + 2,3,4,5-Tetrahydrodipicolinate + H2O <=> CoA + N-Succinyl-2-L-amino-6-oxoheptanedioate (R04365, EC 2.3.1.117). Catalysed by 2,3,4,5-tetrahydropyridine-2,6-dicarboxylate N-succinyltransferase: dapD (ECNIH3_04035).
6) N-Succinyl-2-L-amino-6-oxoheptanedioate <=> N-Succinyl-LL-2,6-diaminoheptanedioate. N-Succinyl-LL-2,6-diaminoheptanedioate + 2-Oxoglutarate <=> N-Succinyl-2-L-amino-6-oxoheptanedioate + L-Glutamate (R04475, EC 2.6.1.17). Catalysed by acetylornithine/N-succinyldiaminopimelate aminotransferase: argD (ECNIH3_20290).
7) N-Succinyl-LL-2,6-diaminoheptanedioate => LL-2,6-Diaminoheptanedioate. N-Succinyl-LL-2,6-diaminoheptanedioate + H2O <=> Succinate + LL-2,6-Diaminoheptanedioate (R02734, EC 3.5.1.18). Catalysed by succinyl-diaminopimelate desuccinylase: ECNIH3_15605.
8) LL-2,6-Diaminoheptanedioate <=> meso-2,6-Diaminoheptanedioate (R02735, EC 5.1.1.7). Catalysed by diaminopimelate epimerase: dapF (ECNIH3_01095).
9) meso-2,6-Diaminoheptanedioate => L-Lysine. meso-2,6-Diaminoheptanedioate <=> L-Lysine + CO2 (R00451, EC 4.1.1.20). Catalysed by diaminopimelate decarboxylase: ECNIH3_17395.

Further reactions
  meso-2,6-Diaminoheptanedioate => UDP-N-acetylmuramoyl-L-alanyl-gamma-D-glutamyl-meso-2,6-diaminopimelate. ATP + UDP-N-acetylmuramoyl-L-alanyl-D-glutamate + meso-2,6-Diaminoheptanedioate <=> ADP + Orthophosphate + UDP-N-acetylmuramoyl-L-alanyl-gamma-D-glutamyl-meso-2,6-diaminopimelate (R02788, EC 6.3.2.13). Catalysed by UDP-N-acetylmuramoyl-L-alanyl-D-glutamate--2,6-diaminopimelate ligase: murE (ECNIH3_03640).
  UDP-N-acetylmuramoyl-L-alanyl-gamma-D-glutamyl-meso-2,6-diaminopimelate => UDP-N-acetylmuramoyl-L-alanyl-D-glutamyl-6-carboxy-L-lysyl-D-alanyl-D-alanine. ATP + UDP-N-acetylmuramoyl-L-alanyl-gamma-D-glutamyl-meso-2,6-diaminopimelate + D-Alanyl-D-alanine <=> ADP + Orthophosphate + UDP-N-acetylmuramoyl-L-alanyl-D-glutamyl-6-carboxy-L-lysyl-D-alanyl-D-alanine (R04617, EC 6.3.2.10). Catalysed by UDP-N-acetylmuramoyl-tripeptide--D-alanyl-D-alanine ligase: murF (ECNIH3_03645).
  L-Homoserine <=> L-Aspartate 4-semialdehyde. L-Homoserine + NAD+ <=> L-Aspartate 4-semialdehyde + NADH + H+ (R01773, EC 1.1.1.3). Catalysed by bifunctional aspartokinase / homoserine dehydrogenase 1: thrA; bifunctional aspartokinase / homoserine dehydrogenase 2: metL.
  L-Homoserine <=> L-Aspartate 4-semialdehyde. L-Homoserine + NADP+ <=> L-Aspartate 4-semialdehyde + NADPH + H+ (R01775, EC 1.1.1.3). Catalysed by bifunctional aspartokinase / homoserine dehydrogenase 1: thrA; bifunctional aspartokinase / homoserine dehydrogenase 2: metL.

Modules complete in this genome
  Lysine biosynthesis, succinyl-DAP pathway, aspartate => lysine (M00016)
